One subsystem of th2_transposed_filled_constrained (YahyaFarooqi/AntiGEM), a genome-scale metabolic model of Bacillus subtilis subsp. subtilis str. 168: 17 reactions and 10 genes.
The model file names no subsystems; reactions are grouped by the subsystem or pathway that their identifiers have in BiGG, VMH, KEGG or MetaCyc, so a group may be only a fragment of its pathway.

1. Acetyl-CoA C-acyltransferase (butanoyl-CoA) (r), EC 2.3.1.9, 2.3.1.16
   Acetyl-CoA + Butanoyl-CoA ⇌ 3-Oxohexanoyl-CoA + CoA  (cytosol)
   Genes: fadA

2. 3-hydroxyacyl-CoA dehydrogenase (3-oxohexanoyl-CoA), EC 1.1.1.35, 1.1.1.211
   3-Oxohexanoyl-CoA + H+ + NADH ⇌ (S)-3-Hydroxyhexanoyl-CoA + NAD+  (cytosol)
   Genes: fadN

3. 3-hydroxyacyl-CoA dehydratase (3-hydroxyhexanoyl-CoA), EC 4.2.1.17, 4.2.1.74
   (S)-3-Hydroxyhexanoyl-CoA ⇌ H2O + Trans-Hex-2-enoyl-CoA  (cytosol)
   Genes: fadB or ldeF

4. Acetyl-CoA C-acyltransferase (hexanoyl-CoA) (r), EC 2.3.1.9
   Acetyl-CoA + Hexanoyl-CoA (n-C6:0CoA) ⇌ 3-Oxooctanoyl-CoA + CoA  (cytosol)
   Genes: fadA

5. 3-hydroxyacyl-CoA dehydrogenase (3-oxooctanoyl-CoA), EC 1.1.1.35, 1.1.1.211
   3-Oxooctanoyl-CoA + H+ + NADH ⇌ (S)-3-Hydroxyoctanoyl-CoA + NAD+  (cytosol)
   Genes: fadN

6. 3-hydroxyacyl-CoA dehydratase (3-hydroxyoctanoyl-CoA), EC 4.2.1.17, 4.2.1.74
   (S)-3-Hydroxyoctanoyl-CoA ⇌ H2O + Trans-Oct-2-enoyl-CoA  (cytosol)
   Genes: ldeF or fadB

7. Acetyl-CoA C-acyltransferase (octanoyl-CoA) (r), EC 2.3.1.9, 2.3.1.16
   Acetyl-CoA + Octanoyl-CoA (n-C8:0CoA) ⇌ 3-Oxodecanoyl-CoA + CoA  (cytosol)
   Genes: fadA

8. 3-hydroxyacyl-CoA dehydrogenase (3-oxodecanoyl-CoA), EC 1.1.1.35, 1.1.1.211
   3-Oxodecanoyl-CoA + H+ + NADH ⇌ (S)-3-Hydroxydecanoyl-CoA + NAD+  (cytosol)
   Genes: fadN

9. 3-hydroxyacyl-CoA dehydratase (3-hydroxydecanoyl-CoA), EC 4.2.1.17, 4.2.1.74
   (S)-3-Hydroxydecanoyl-CoA ⇌ Trans-Dec-2-enoyl-CoA + H2O  (cytosol)
   Genes: ldeF or fadB

10. Acetyl-CoA C-acyltransferase (tetradecanoyl-CoA) (r), EC 2.3.1.9, 2.3.1.16, 2.3.1.155
   Acetyl-CoA + Tetradecanoyl-CoA (n-C14:0CoA) ⇌ 3-Oxohexadecanoyl-CoA + CoA  (cytosol)
   Genes: fadA

11. 3-hydroxyacyl-CoA dehydrogenase (3-oxohexadecanoyl-CoA), EC 1.1.1.35, 1.1.1.211
   3-Oxohexadecanoyl-CoA + H+ + NADH ⇌ (S)-3-Hydroxyhexadecanoyl-CoA + NAD+  (cytosol)
   Genes: fadN

12. 3-hydroxyacyl-CoA dehydratase (3-hydroxyhexadecanoyl-CoA), EC 4.2.1.17, 4.2.1.74
   (S)-3-Hydroxyhexadecanoyl-CoA ⇌ H2O + Trans-Hexadec-2-enoyl-CoA  (cytosol)
   Genes: ldeF or fadB

13. Acetyl-CoA C-acetyltransferase, EC 2.3.1.9
   2 Acetyl-CoA ⇌ Acetoacetyl-CoA + CoA  (cytosol)
   Genes: mmgA

14. Acetyl-CoA carboxylase, EC 6.4.1.2
   Acetyl-CoA + ATP + Bicarbonate → ADP + H+ + Malonyl CoA + Phosphate  (cytosol)
   Genes: accA and accD and accB and accC and birA

15. 3-hydroxyacyl-CoA dehydrogenase (3-oxododecanoyl-CoA), EC 1.1.1.35, 1.1.1.211
   3-Oxododecanoyl-CoA + H+ + NADH ⇌ (S)-3-Hydroxydodecanoyl-CoA + NAD+  (cytosol)
   Genes: fadN

16. 3-hydroxyacyl-CoA dehydrogenase (3-oxotetradecanoyl-CoA), EC 1.1.1.35, 1.1.1.211
   3-Oxotetradecanoyl-CoA + H+ + NADH ⇌ (S)-3-Hydroxytetradecanoyl-CoA + NAD+  (cytosol)
   Genes: fadN

17. 3-hydroxyacyl-CoA dehydratase (3-hydroxytetradecanoyl-CoA), EC 4.2.1.17, 4.2.1.74
   (S)-3-Hydroxytetradecanoyl-CoA ⇌ H2O + Trans-Tetradec-2-enoyl-CoA  (cytosol)
   Genes: ldeF or fadB

Subsystem: Membrane Lipid Metabolism